Zm_model_april_27_anaerobic_GF_2026 (nnguyen3/Zmobilis-OptKnock): Exchange and demand reactions
Organism: Zymomonas mobilis subsp. mobilis ZM4 = ATCC 31821
1 reaction.

Boundary reactions, cytosol, leaves the system: 2 Hydroxymethyl phenol.